Pantothenate and CoA biosynthesis in Prochlorococcus marinus subsp. pastoris str. CCMP1986
Subsystem of Model Exported from COBRA Toolbox (wosnat/Prochlorococcus_Model), a genome-scale metabolic model of Prochlorococcus marinus subsp. pastoris str. CCMP1986. It holds 12 reactions and 12 genes.

1. pyruvate:pyruvate acetaldehydetransferase
   2 Pyruvate => CO2 + 2-Acetolactate  (cytoplasm)
   Genes: COBRAProtein202 [PMM0526] and COBRAProtein399 [PMM1154]

2. 2,3-Dihydroxy-3-methylbutanoate:NADP+ oxidoreductase
   NADPH + H+ + 2-Acetolactate => NADP+ + 2_3-Dihydroxy-3-methylbutanoate  (cytoplasm)
   Genes: COBRAProtein444 [PMM1315]

3. 2,3-Dihydroxy-3-methylbutanoate hydro-lyase
   2_3-Dihydroxy-3-methylbutanoate => H2O + 3-Methyl-2-oxobutanoic acid  (cytoplasm)
   Genes: COBRAProtein286 [PMM0774]

4. 5,10-Methylenetetrahydrofolate:3-methyl-2-oxobutanoate hydroxymethyltransferase
   H2O + 3-Methyl-2-oxobutanoic acid + 5_10-Methylenetetrahydrofolate => Tetrahydrofolate + 2-Dehydropantoate  (cytoplasm)
   Genes: COBRAProtein442 [PMM1310]

5. (R)-Pantoate:NADP+ 2-oxidoreductase
   NADPH + H+ + 2-Dehydropantoate => NADP+ + (R)-Pantoate  (cytoplasm)

6. (R)-Pantoate:beta-alanine ligase
   ATP + beta-Alanine + (R)-Pantoate <=> Diphosphate + AMP + Pantothenate  (cytoplasm)
   Genes: COBRAProtein514 [PMM1590]

7. ATP:pantothenate 4-phosphotransferase
   ATP + Pantothenate => ADP + D-4-Phosphopantothenate  (cytoplasm)
   Genes: COBRAProtein23 [PMM0078] and COBRAProtein25 [PMM0080] and COBRAProtein167 [PMM0433]

8. (R)-4-Phosphopantothenate:L-cysteine ligase
   ATP + L-Cysteine + D-4-Phosphopantothenate => Diphosphate + AMP + (R)-4-Phosphopantothenoyl-L-cysteine  (cytoplasm)
   Genes: COBRAProtein93 [PMM0229]

9. N-[(R)-4-Phosphopantothenoyl]-L-cysteine carboxy-lyase
   (R)-4-Phosphopantothenoyl-L-cysteine => CO2 + Pantetheine 4-phosphate  (cytoplasm)
   Genes: COBRAProtein93 [PMM0229]

10. ATP:pantetheine-4-phosphate adenylyltransferase
   ATP + Pantetheine 4-phosphate => Diphosphate + Dephospho-CoA  (cytoplasm)
   Genes: COBRAProtein17 [PMM0049] and COBRAProtein317 [PMM0884]

11. ATP:dephospho-CoA 3-phosphotransferase
   ATP + Dephospho-CoA => ADP + CoA  (cytoplasm)
   Genes: COBRAProtein17 [PMM0049] and COBRAProtein317 [PMM0884]

12. [Acyl-carrier-protein] 4'-pantetheine-phosphohydrolase
   H2O + Acyl-carrier protein => Pantetheine 4-phosphate + Apo-(acyl-carrier-protein)  (cytoplasm)

Genes: COBRAProtein202, COBRAProtein399, COBRAProtein17, COBRAProtein317, COBRAProtein286, COBRAProtein442, COBRAProtein514, COBRAProtein23, COBRAProtein25, COBRAProtein167, COBRAProtein444, COBRAProtein93